Integrated_model_2008_MOPS_glycerol_lb1000_GPR_C0063_bio037 (medeirosfilho1/Integration-paeruginosa): Reactions with no subsystem (part 2 of 2)
Organism: Pseudomonas aeruginosa PAO1
1515 reactions.

287. RHA3GLCNACPPUNDs
   2 gdpdr + rha1glcnacppund → 2 GMP C10H12N5O8P + rha3glcnacppund  (cytosol)

288. RHA4GLCNACPPUNDs
   gdpdr + rha3glcnacppund → GMP C10H12N5O8P + rha4glcnacppund  (cytosol)

289. DM_rha4glcnacppund_c
   rha4glcnacppund → Undecaprenyl diphosphate  (cytosol) Closed in the default model.

290. GLYOS
   H2O + O2 + Sarcosine C3H7NO2 → Glyoxylate + Hydrogen peroxide + mea  (cytosol)

291. GLYOS
   H2O + O2 + Sarcosine C3H7NO2 → Glyoxylate + Hydrogen peroxide + mea  (cytosol)

292. GLYOS
   H2O + O2 + Sarcosine C3H7NO2 → Glyoxylate + Hydrogen peroxide + mea  (cytosol)

293. GLYOS
   H2O + O2 + Sarcosine C3H7NO2 → Glyoxylate + Hydrogen peroxide + mea  (cytosol)

294. GLYOS
   H2O + O2 + Sarcosine C3H7NO2 → Glyoxylate + Hydrogen peroxide + mea  (cytosol)

295. GLYOS
   H2O + O2 + Sarcosine C3H7NO2 → Glyoxylate + Hydrogen peroxide + mea  (cytosol)

296. GLYOS
   H2O + O2 + Sarcosine C3H7NO2 → Glyoxylate + Hydrogen peroxide + mea  (cytosol)

297. GLYOS
   H2O + O2 + Sarcosine C3H7NO2 → Glyoxylate + Hydrogen peroxide + mea  (cytosol)

298. GLYOS
   H2O + O2 + Sarcosine C3H7NO2 → Glyoxylate + Hydrogen peroxide + mea  (cytosol)

299. GLYOS
   H2O + O2 + Sarcosine C3H7NO2 → Glyoxylate + Hydrogen peroxide + mea  (cytosol)

300. GLYOS
   H2O + O2 + Sarcosine C3H7NO2 → Glyoxylate + Hydrogen peroxide + mea  (cytosol)

301. GLYOS
   H2O + O2 + Sarcosine C3H7NO2 → Glyoxylate + Hydrogen peroxide + mea  (cytosol)

302. GLYOS
   H2O + O2 + Sarcosine C3H7NO2 → Glyoxylate + Hydrogen peroxide + mea  (cytosol)

303. GLYOS
   H2O + O2 + Sarcosine C3H7NO2 → Glyoxylate + Hydrogen peroxide + mea  (cytosol)

304. GLYOS
   H2O + O2 + Sarcosine C3H7NO2 → Glyoxylate + Hydrogen peroxide + mea  (cytosol)

305. HGBAMS
   2 ATP C10H12N5O13P3 + 2 L-Glutamine + H2O + Hydrogenobyrinate → 2 ADP C10H12N5O10P2 + 2 L-Glutamate + H+ + Hydrogenobyrinate a,c diamide + Diphosphate  (cytosol)

306. HGBAMCOC
   ATP C10H12N5O13P3 + Co2+ + H2O + Hydrogenobyrinate a,c diamide + NADH → ADP C10H12N5O10P2 + Cob(II)yrinate a,c diamide + H+ + NAD+ + Phosphate  (cytosol)

307. HGBAMCOC
   ATP C10H12N5O13P3 + Co2+ + H2O + Hydrogenobyrinate a,c diamide + NADH → ADP C10H12N5O10P2 + Cob(II)yrinate a,c diamide + H+ + NAD+ + Phosphate  (cytosol)

308. HPPDO1
   3-(4-Hydroxyphenyl)pyruvate + O2 → CO2 + Homogentisate C8H7O4  (cytosol)

309. HGENDO
   Homogentisate C8H7O4 + O2 → 4 Maleylacetoacetate C8H6O6 + H+  (cytosol)

310. MLACI
   4 Maleylacetoacetate C8H6O6 → 4 Fumarylacetoacetate C8H6O6  (cytosol)

311. FUMACA
   4 Fumarylacetoacetate C8H6O6 + H2O → Acetoacetate + Fumarate + H+  (cytosol)

312. 3HBUTDH_b
   Acetoacetate + H+ + NADH → 3hbut__R + NAD+  (cytosol)

313. 3HBUTDH_f
   3hbut__R + NAD+ → Acetoacetate + H+ + NADH  (cytosol)

314. ACAC
   Acetoacetate + ATP C10H12N5O13P3 + CoA → Acetoacetyl-CoA + AMP C10H12N5O7P + Diphosphate  (cytosol)

315. MLACI
   4 Maleylacetoacetate C8H6O6 → 4 Fumarylacetoacetate C8H6O6  (cytosol)

316. MLACI
   4 Maleylacetoacetate C8H6O6 → 4 Fumarylacetoacetate C8H6O6  (cytosol)

317. MLACI
   4 Maleylacetoacetate C8H6O6 → 4 Fumarylacetoacetate C8H6O6  (cytosol)

318. HPPDO1
   3-(4-Hydroxyphenyl)pyruvate + O2 → CO2 + Homogentisate C8H7O4  (cytosol)

319. IPMD__2
   3-Carboxy-2-hydroxy-4-methylpentanoate + NAD+ → 4-Methyl-2-oxopentanoate + CO2 + NADH  (cytosol)

320. ODHi
   4-Methyl-2-oxopentanoate + H+ + Lipoamide C8H15NOS2 → S 3 Methylbutanoyl dihydrolipoamide C13H25NO2S2 + CO2  (cytosol)

321. 3MBT
   S 3 Methylbutanoyl dihydrolipoamide C13H25NO2S2 + CoA → Dihydrolipoamide C8H17NOS2 + Isovaleryl-CoA  (cytosol)

322. PDHe3c
   Dihydrolipoamide C8H17NOS2 + NAD+ → H+ + Lipoamide C8H15NOS2 + NADH  (cytosol)

323. ODH2i
   (S)-3-Methyl-2-oxopentanoate + H+ + Lipoamide C8H15NOS2 → 2mbutdhla + CO2  (cytosol)

324. 2MBDT
   2mbutdhla + CoA → 2-Methylbutanoyl-CoA + Dihydrolipoamide C8H17NOS2  (cytosol)

325. ACOAD10_f
   2-Methylbutanoyl-CoA + FAD → Trans-2-Methylbut-2-enoyl-CoA + FADH2  (cytosol)

326. ACOAD10_b
   Trans-2-Methylbut-2-enoyl-CoA + FADH2 → 2-Methylbutanoyl-CoA + FAD  (cytosol)

327. KARA2i
   (S)-2-Aceto-2-hydroxybutanoate + H+ + NADPH → (R)-2,3-Dihydroxy-3-methylpentanoate + NADP+  (cytosol)

328. KBL1
   CoA + L-Threonine → Acetyl-CoA + Glycine + Hydrogen  (cytosol)

329. CVXCXPPM
   1cxvcxp + 0.5 Hydrogen → 3hhpp + CO2  (cytosol)

330. KBL1
   CoA + L-Threonine → Acetyl-CoA + Glycine + Hydrogen  (cytosol)

331. KBL1
   CoA + L-Threonine → Acetyl-CoA + Glycine + Hydrogen  (cytosol)

332. KBL1
   CoA + L-Threonine → Acetyl-CoA + Glycine + Hydrogen  (cytosol)

333. KBL1
   CoA + L-Threonine → Acetyl-CoA + Glycine + Hydrogen  (cytosol)

334. KBL1
   CoA + L-Threonine → Acetyl-CoA + Glycine + Hydrogen  (cytosol)

335. KYNASE2
   H2O + kynr__L → L-Alanine + Anthranilate  (cytosol)

336. MALNDC
   H+ + maln → Acetate + CO2  (cytosol)

337. ME1x
   L-Malate + NAD+ → CO2 + NADH + Pyruvate  (cytosol)

338. ME1x
   L-Malate + NAD+ → CO2 + NADH + Pyruvate  (cytosol)

339. ME1x_D
   D-Malate + NAD+ → CO2 + NADH + Pyruvate  (cytosol)

340. NNAT
   ATP C10H12N5O13P3 + H+ + Nicotinate D-ribonucleotide → Deamino-NAD+ + Diphosphate  (cytosol)

341. NADS2i
   ATP C10H12N5O13P3 + Deamino-NAD+ + L-Glutamine + H2O → AMP C10H12N5O7P + L-Glutamate + H+ + NAD+ + Diphosphate  (cytosol)

342. PNS1
   Adenosine + H2O → Adenine + D-Ribose  (cytosol)

343. PNS3
   H2O + Inosine → Hypoxanthine + D-Ribose  (cytosol)

344. XANDa
   H2O + Hypoxanthine + NAD+ → H+ + NADH + Xanthine  (cytosol)

345. GUADr_b
   Ammonia + Xanthine → Guanine + H2O  (cytosol)

346. GUADr_f
   Guanine + H2O → Ammonia + Xanthine  (cytosol)

347. GUADr_b
   Ammonia + Xanthine → Guanine + H2O  (cytosol)

348. GUADr_f
   Guanine + H2O → Ammonia + Xanthine  (cytosol)

349. XANDb
   H2O + NAD+ + Xanthine → H+ + NADH + Urate C5H4N4O3  (cytosol)

350. XANDb
   H2O + NAD+ + Xanthine → H+ + NADH + Urate C5H4N4O3  (cytosol)

351. XANDa
   H2O + Hypoxanthine + NAD+ → H+ + NADH + Xanthine  (cytosol)

352. POBA
   4-Hydroxybenzoate + H+ + NADPH + O2 → 3,4-Dihydroxybenzoate + H2O + NADP+  (cytosol)

353. PCAHG
   3,4-Dihydroxybenzoate + O2 → 3cmuc + 2 H+  (cytosol)

354. PRMICIi
   1-(5-Phosphoribosyl)-5-[(5-phosphoribosylamino)methylideneamino]imidazole-4-carboxamide → 5-[(5-phospho-1-deoxyribulos-1-ylamino)methylideneamino]-1-(5-phosphoribosyl)imidazole-4-carboxamide  (cytosol)

355. PUTA
   FAD + H2O + L-Proline → FADH2 + L-Glutamate 5-semialdehyde  (cytosol)

356. GSADH
   L-Glutamate 5-semialdehyde + H2O + NAD+ → L-Glutamate + 2 H+ + NADH  (cytosol)

357. RIBB
   Alpha-D-Ribose 5-phosphate → 3,4-dihydroxy-2-butanone 4-phosphate + Formate + H+  (cytosol)

358. SARCO
   H2O + O2 + Sarcosine C3H7NO2 → Formaldehyde + Glycine + Hydrogen peroxide  (cytosol)

359. ALDD1x
   Formaldehyde + H2O + NAD+ → Formate + 2 H+ + NADH  (cytosol)

360. SOD
   2 H+ + 2 o2 → Hydrogen peroxide + O2  (cytosol)

361. SOD
   2 H+ + 2 o2 → Hydrogen peroxide + O2  (cytosol)

362. SPMDDH
   FAD + H2O + Spermidine → 1 3 Diaminopropane C3H12N2 + 4-Aminobutanal + FADH2  (cytosol)

363. 4ABUTNC
   4-Aminobutanal → 1pyrr + H+ + H2O  (cytosol)

364. 1PYRRD
   1pyrr + 2 H2O + NAD+ → 4-Aminobutanoate + H+ + NADH  (cytosol)

365. GUADB_b
   4-Aminobutanoate + Urea CH4N2O → 4gubut + H2O  (cytosol)

366. GUADB_f
   4gubut + H2O → 4-Aminobutanoate + Urea CH4N2O  (cytosol)

367. UREA2
   2 H+ + H2O + Urea CH4N2O → CO2 + 2 Ammonium  (cytosol)

368. UREA2
   2 H+ + H2O + Urea CH4N2O → CO2 + 2 Ammonium  (cytosol)

369. THD5
   NAD+ + NADPH → NADH + NADP+  (cytosol)

370. THPDH
   NAD+ + O-Phospho-4-hydroxy-L-threonine → amopbut__L + H+ + NADH  (cytosol)

371. THTRIi
   DTTP C10H13N2O14P3 + H2O → DTDP C10H13N2O11P2 + H+ + Phosphate  (cytosol)

372. TREHS
   Maltose C12H22O11 → Trehalose  (cytosol)

373. UACFUCs
   H+ + NADPH + UDP N acetyl D galactosamine C17H25N3O17P2 → H2O + NADP+ + uacfuc  (cytosol)

374. FUCNAcPPUNDs
   uacfuc + Undecaprenyl phosphate → udcppf + UMP C9H11N2O9P  (cytosol)

375. MFNAcPPUNDs
   uacman[2NAc_ASTER_]A + udcppf → udcppfm + UMP C9H11N2O9P  (cytosol)

376. MMFNAcPPUNDs
   uacman[2NAc3NAc]A + udcppfm → udcppfmm + UMP C9H11N2O9P  (cytosol)

377. DM_udcppfmm_c
   udcppfmm → Undecaprenyl diphosphate  (cytosol) Closed in the default model.

378. UACMAN3Ns
   Ammonium + UDP-N-acetyl-D-mannosamine → H+ + uacman3N  (cytosol)

379. UACMAN3ND
   uacman3N → H+ + uacman[2NAc3N]A  (cytosol)

380. UACMANAc2
   Acetyl-ACP + uacman[2NAc3N]A → ACP + uacman[2NAc3NAc]A  (cytosol)

381. UACMANAc2
   Acetyl-ACP + uacman[2NAc3N]A → ACP + uacman[2NAc3NAc]A  (cytosol)

382. UACMAN_ASTER_s
   uacman[2NAc3N]A → uacman[2NAc_ASTER_]A  (cytosol)

383. UDCPK
   ATP C10H12N5O13P3 + Undecaprenol → ADP C10H12N5O10P2 + H+ + Undecaprenyl phosphate  (cytosol)

384. GLCNACPPUNDs
   UDP-N-acetyl-D-glucosamine + Undecaprenyl phosphate → glcnacppund + UMP C9H11N2O9P  (cytosol)

385. DIAOX
   1,5-Diaminopentane + O2 → H+ + Hydrogen peroxide + Ammonium + Piperideine  (cytosol)

386. DAMVALs
   2 H2O + Piperideine → damval  (cytosol)

387. NH4OHD_b
   H2O + Ammonium → H+ + Ammonium hydroxide  (cytosol)

388. NH4OHD_f
   H+ + Ammonium hydroxide → H2O + Ammonium  (cytosol)

389. PA0005
   →

390. PA0006
   →

391. PA0008
   →

392. PA0009
   →

393. PA0011
   →

394. PA0023
   →

395. PA0024
   →

396. PA0025
   →

397. PA0030
   →

398. PA0035
   →

399. PA0036
   →

400. PA0051
   →

401. PA0108
   →

402. PA0119
   →

403. PA0130
   →

404. PA0132
   →

405. PA0134
   →

406. PA0136
   →

407. PA0137
   →

408. PA0138
   →

409. PA0143
   →

410. PA0148
   →

411. PA0153
   →

412. PA0154
   →

413. PA0166
   →

414. PA0195
   →

415. PA0196
   →

416. PA0203
   →

417. PA0204
   →

418. PA0205
   →

419. PA0206
   →

420. PA0208
   →

421. PA0210
   →

422. PA0211
   →

423. PA0212
   →

424. PA0215
   →

425. PA0216
   →

426. PA0219
   →

427. PA0223
   →

428. PA0228
   →

429. PA0229
   →

430. PA0230
   →

431. PA0231
   →

432. PA0232
   →

433. PA0235
   →

434. PA0242
   →

435. PA0245
   →

436. PA0247
   →

437. PA0254
   →

438. PA0265
   →

439. PA0266
   →

440. PA0280
   →

441. PA0281
   →

442. PA0282
   →

443. PA0283
   →

444. PA0288
   →

445. PA0292
   →

446. PA0293
   →

447. PA0296
   →

448. PA0298
   →

449. PA0299
   →

450. PA0300
   →

451. PA0301
   →

452. PA0302
   →

453. PA0303
   →

454. PA0304
   →

455. PA0313
   →

456. PA0314
   →

457. PA0323
   →

458. PA0324
   →

459. PA0325
   →

460. PA0326
   →

461. PA0330
   →

462. PA0331
   →

463. PA0342
   →

464. PA0347
   →

465. PA0350
   →

466. PA0352
   →

467. PA0353
   →

468. PA0363
   →

469. PA0364
   →

470. PA0390
   →

471. PA0393
   →

472. PA0399
   →

473. PA0400
   →

474. PA0402
   →

475. PA0403
   →

476. PA0407
   →

477. PA0420
   →

478. PA0430
   →

479. PA0432
   →

480. PA0437
   →

481. PA0438
   →

482. PA0441
   →

483. PA0443
   →

484. PA0447
   →

485. PA0450
   →

486. PA0476
   →

487. PA0482
   →

488. PA0500
   →

489. PA0501
   →

490. PA0504
   →

491. PA0510
   →

492. PA0511
   →

493. PA0514
   →

494. PA0516
   →

495. PA0519
   →

496. PA0523
   →

497. PA0524
   →

498. PA0534
   →

499. PA0546
   →

500. PA0548
   →

501. PA0551
   →

502. PA0552
   →

503. PA0555
   →

504. PA0582
   →

505. PA0583
   →

506. PA0590
   →

507. PA0593
   →

508. PA0602
   →

509. PA0603
   →

510. PA0604
   →

511. PA0605
   →

512. PA0606
   →

513. PA0607
   →

514. PA0608
   →

515. PA0609
   →

516. PA0649
   →

517. PA0650
   →

518. PA0651
   →

519. PA0654
   →

520. PA0662
   →

521. PA0668
   →

522. PA0710
   →

523. PA0724
   →

524. PA0743
   →

525. PA0744
   →

526. PA0747
   →

527. PA0761
   →

528. PA0782
   →

529. PA0789
   →

530. PA0795
   →

531. PA0796
   →

532. PA0835
   →

533. PA0836
   →

534. PA0849
   →

535. PA0854
   →

536. PA0865
   →

537. PA0866
   →

538. PA0870
   →

539. PA0871
   →

540. PA0872
   →

541. PA0879
   →

542. PA0884
   →

543. PA0885
   →

544. PA0886
   →

545. PA0887
   →

546. PA0888
   →

547. PA0889
   →

548. PA0890
   →

549. PA0892
   →

550. PA0895
   →

551. PA0898
   →

552. PA0901
   →

553. PA0902
   →

554. PA0903
   →

555. PA0904
   →

556. PA0913
   →

557. PA0927
   →

558. PA0932
   →

559. PA0934
   →

560. PA0936
   →

561. PA0944
   →

562. PA0945
   →

563. PA0950
   →

564. PA0956
   →

565. PA0963
   →

566. PA0996
   →

567. PA0997
   →

568. PA0998
   →

569. PA0999
   →

570. PA1001
   →

571. PA1002
   →

572. PA1004
   →

573. PA1010
   →

574. PA1013
   →

575. PA1019
   →

576. PA1024
   →

577. PA1027
   →

578. PA1028
   →

579. PA1049
   →

580. PA1052
   →

581. PA1070
   →

582. PA1071
   →

583. PA1072
   →

584. PA1073
   →

585. PA1074
   →

586. PA1104
   →

587. PA1124
   →

588. PA1130
   →

589. PA1155
   →

590. PA1156
   →

591. PA1162
   →

592. PA1165
   →

593. PA1174
   →

594. PA1183
   →

595. PA1194
   →

596. PA1215
   →

597. PA1217
   →

598. PA1252
   →

599. PA1254
   →

600. PA1256
   →

601. PA1257
   →

602. PA1258
   →

603. PA1260
   →

604. PA1267
   →

605. PA1272
   →

606. PA1273
   →

607. PA1275
   →

608. PA1276
   →

609. PA1277
   →

610. PA1279
   →

611. PA1288
   →

612. PA1293
   →

613. PA1310
   →

614. PA1311
   →

615. PA1317
   →

616. PA1318
   →

617. PA1319
   →

618. PA1320
   →

619. PA1321
   →

620. PA1326
   →

621. PA1337
   →

622. PA1339
   →

623. PA1340
   →

624. PA1341
   →

625. PA1342
   →

626. PA1373
   →

627. PA1375
   →

628. PA1376
   →

629. PA1384
   →

630. PA1393
   →

631. PA1400
   →

632. PA1419
   →

633. PA1421
   →

634. PA1432
   →

635. PA1487
   →

636. PA1489
   →

637. PA1493
   →

638. PA1497
   →

639. PA1498
   →

640. PA1502
   →

641. PA1507
   →

642. PA1514
   →

643. PA1515
   →

644. PA1519
   →

645. PA1521
   →

646. PA1523
   →

647. PA1524
   →

648. PA1543
   →

649. PA1546
   →

650. PA1552
   →

651. PA1553
   →

652. PA1554
   →

653. PA1555
   →

654. PA1556
   →

655. PA1557
   →

656. PA1562
   →

657. PA1565
   →

658. PA1567
   →

659. PA1580
   →

660. PA1581
   →

661. PA1582
   →

662. PA1583
   →

663. PA1584
   →

664. PA1585
   →

665. PA1586
   →

666. PA1587
   →

667. PA1588
   →

668. PA1589
   →

669. PA1590
   →

670. PA1609
   →

671. PA1610
   →

672. PA1614
   →

673. PA1616
   →

674. PA1617
   →

675. PA1633
   →

676. PA1634
   →

677. PA1635
   →

678. PA1638
   →

679. PA1642
   →

680. PA1655
   →

681. PA1674
   →

682. PA1681
   →

683. PA1683
   →

684. PA1684
   →

685. PA1685
   →

686. PA1687
   →

687. PA1697
   →

688. PA1736
   →

689. PA1737
   →

690. PA1740
   →

691. PA1742
   →

692. PA1750
   →

693. PA1756
   →

694. PA1757
   →

695. PA1758
   →

696. PA1770
   →

697. PA1772
   →

698. PA1778
   →

699. PA1780
   →

700. PA1781
   →

701. PA1783
   →

702. PA1787
   →

703. PA1795
   →

704. PA1796
   →

705. PA1806
   →

706. PA1807
   →

707. PA1808
   →

708. PA1809
   →

709. PA1810
   →

710. PA1818
   →

711. PA1819
   →

712. PA1827
   →

713. PA1838
   →

714. PA1843
   →

715. PA1856
   →

716. PA1861
   →

717. PA1862
   →

718. PA1863
   →

719. PA1899
   →

720. PA1900
   →

721. PA1901
   →

722. PA1902
   →

723. PA1903
   →

724. PA1904
   →

725. PA1905
   →

726. PA1918
   →

727. PA1920
   →

728. PA1923
   →

729. PA1927
   →

730. PA1946
   →

731. PA1947
   →

732. PA1948
   →

733. PA1950
   →

734. PA1959
   →

735. PA1971
   →

736. PA1982
   →

737. PA1983
   →

738. PA1984
   →

739. PA1997
   →

740. PA1999
   →

741. PA2000
   →

742. PA2001
   →

743. PA2003
   →

744. PA2007
   →

745. PA2008
   →

746. PA2009
   →

747. PA2011
   →

748. PA2012
   →

749. PA2013
   →

750. PA2014
   →

751. PA2015
   →

752. PA2022
   →

753. PA2023
   →

754. PA2025
   →

755. PA2026
   →

756. PA2032
   →

757. PA2040
   →

758. PA2052
   →

759. PA2053
   →

760. PA2073
   →

761. PA2080
   →

762. PA2081
   →

763. PA2084
   →

764. PA2104
   →

765. PA2119
   →

766. PA2124
   →

767. PA2125
   →

768. PA2144
   →

769. PA2147
   →

770. PA2152
   →

771. PA2155
   →

772. PA2158
   →

773. PA2165
   →

774. PA2188
   →

775. PA2191
   →

776. PA2195
   →

777. PA2199
   →

778. PA2232
   →

779. PA2247
   →

780. PA2250
   →

781. PA2252
   →

782. PA2253
   →

783. PA2261
   →

784. PA2262
   →

785. PA2263
   →

786. PA2264
   →

787. PA2265
   →

788. PA2290
   →

789. PA2294
   →

790. PA2295
   →

791. PA2307
   →

792. PA2308
   →

793. PA2321
   →

794. PA2322
   →

795. PA2323
   →

796. PA2327
   →

797. PA2328
   →

798. PA2329
   →

799. PA2338
   →

800. PA2339
   →

801. PA2340
   →

802. PA2341
   →

803. PA2342
   →

804. PA2343
   →

805. PA2344
   →

806. PA2351
   →

807. PA2366
   →

808. PA2382
   →

809. PA2385
   →

810. PA2407
   →

811. PA2408
   →

812. PA2409
   →

813. PA2413
   →

814. PA2416
   →

815. PA2442
   →

816. PA2443
   →

817. PA2444
   →

818. PA2445
   →

819. PA2446
   →

820. PA2473
   →

821. PA2507
   →

822. PA2508
   →

823. PA2509
   →

824. PA2516
   →

825. PA2517
   →

826. PA2518
   →

827. PA2520
   →

828. PA2521
   →

829. PA2522
   →

830. PA2531
   →

831. PA2533
   →

832. PA2555
   →

833. PA2557
   →

834. PA2579
   →

835. PA2584
   →

836. PA2587
   →

837. PA2611
   →

838. PA2612
   →

839. PA2616
   →

840. PA2623
   →

841. PA2629
   →

842. PA2634
   →

843. PA2637
   →

844. PA2638
   →

845. PA2639
   →

846. PA2640
   →

847. PA2641
   →

848. PA2642
   →

849. PA2643
   →

850. PA2644
   →

851. PA2645
   →

852. PA2646
   →

853. PA2647
   →

854. PA2648
   →

855. PA2649
   →

856. PA2666
   →

857. PA2683
   →

858. PA2709
   →

859. PA2739
   →

860. PA2740
   →

861. PA2744
   →

862. PA2776
   →

863. PA2796
   →

864. PA2828
   →

865. PA2876
   →

866. PA2892
   →

867. PA2897
   →

868. PA2903
   →

869. PA2904
   →

870. PA2905
   →

871. PA2906
   →

872. PA2907
   →

873. PA2909
   →

874. PA2912
   →

875. PA2923
   →

876. PA2924
   →

877. PA2925
   →

878. PA2938
   →

879. PA2943
   →

880. PA2944
   →

881. PA2948
   →

882. PA2962
   →

883. PA2964
   →

884. PA2965
   →

885. PA2967
   →

886. PA2968
   →

887. PA2975
   →

888. PA2977
   →

889. PA2979
   →

890. PA2981
   →

891. PA3000
   →

892. PA3001
   →

893. PA3004
   →

894. PA3014
   →

895. PA3024
   →

896. PA3025
   →

897. PA3035
   →

898. PA3039
   →

899. PA3043
   →

900. PA3050
   →

901. PA3082
   →

902. PA3088
   →

903. PA3092
   →

904. PA3106
   →

905. PA3107
   →

906. PA3108
   →

907. PA3111
   →

908. PA3112
   →

909. PA3113
   →

910. PA3114
   →

911. PA3116
   →

912. PA3117
   →

913. PA3118
   →

914. PA3120
   →

915. PA3121
   →

916. PA3131
   →

917. PA3134
   →

918. PA3139
   →

919. PA3141
   →

920. PA3145
   →

921. PA3146
   →

922. PA3147
   →

923. PA3148
   →

924. PA3149
   →

925. PA3152
   →

926. PA3153
   →

927. PA3154
   →

928. PA3155
   →

929. PA3156
   →

930. PA3157
   →

931. PA3158
   →

932. PA3159
   →

933. PA3160
   →

934. PA3163
   →

935. PA3165
   →

936. PA3166
   →

937. PA3167
   →

938. PA3169
   →

939. PA3171
   →

940. PA3172
   →

941. PA3175
   →

942. PA3176
   →

943. PA3181
   →

944. PA3182
   →

945. PA3183
   →

946. PA3187
   →

947. PA3188
   →

948. PA3189
   →

949. PA3190
   →

950. PA3193
   →

951. PA3194
   →

952. PA3195
   →

953. PA3210
   →

954. PA3217
   →

955. PA3242
   →

956. PA3246
   →

957. PA3250
   →

958. PA3252
   →

959. PA3253
   →

960. PA3254
   →

961. PA3296
   →

962. PA3299
   →

963. PA3300
   →

964. PA3313
   →

965. PA3314
   →

966. PA3315
   →

967. PA3316
   →

968. PA3333
   →

969. PA3337
   →

970. PA3356
   →

971. PA3357
   →

972. PA3366
   →

973. PA3375
   →

974. PA3376
   →

975. PA3382
   →

976. PA3383
   →

977. PA3384
   →

978. PA3387
   →

979. PA3392
   →

980. PA3397
   →

981. PA3416
   →

982. PA3417
   →

983. PA3418
   →

984. PA3424
   →

985. PA3438
   →

986. PA3442
   →

987. PA3443
   →

988. PA3452
   →

989. PA3456
   →

990. PA3459
   →

991. PA3461
   →

992. PA3471
   →

993. PA3476
   →

994. PA3478
   →

995. PA3479
   →

996. PA3480
   →

997. PA3482
   →

998. PA3504
   →

999. PA3516
   →

1000. PA3517
   →

1001. PA3524
   →

1002. PA3525
   →

1003. PA3527
   →

1004. PA3537
   →

1005. PA3538
   →

1006. PA3540
   →

1007. PA3541
   →

1008. PA3542
   →

1009. PA3543
   →

1010. PA3544
   →

1011. PA3545
   →

1012. PA3546
   →

1013. PA3548
   →

1014. PA3549
   →

1015. PA3550
   →

1016. PA3551
   →

1017. PA3559
   →

1018. PA3560
   →

1019. PA3561
   →

1020. PA3562
   →

1021. PA3569
   →

1022. PA3570
   →

1023. PA3579
   →

1024. PA3582
   →

1025. PA3584
   →

1026. PA3603
   →

1027. PA3607
   →

1028. PA3608
   →

1029. PA3609
   →

1030. PA3610
   →

1031. PA3625
   →

1032. PA3627
   →

1033. PA3629
   →

1034. PA3633
   →

1035. PA3635
   →

1036. PA3636
   →

1037. PA3637
   →

1038. PA3639
   →

1039. PA3643
   →

1040. PA3644
   →

1041. PA3645
   →

1042. PA3646
   →

1043. PA3651
   →

1044. PA3652
   →

1045. PA3654
   →

1046. PA3659
   →

1047. PA3660
   →

1048. PA3666
   →

1049. PA3673
   →

1050. PA3686
   →

1051. PA3687
   →

1052. PA3700
   →

1053. PA3710
   →

1054. PA3713
   →

1055. PA3735
   →

1056. PA3736
   →

1057. PA3751
   →

1058. PA3758
   →

1059. PA3760
   →

1060. PA3763
   →

1061. PA3769
   →

1062. PA3770
   →

1063. PA3792
   →

1064. PA3798
   →

1065. PA3802
   →

1066. PA3807
   →

1067. PA3816
   →

1068. PA3834
   →

1069. PA3858
   →

1070. PA3860
   →

1071. PA3863
   →

1072. PA3872
   →

1073. PA3873
   →

1074. PA3874
   →

1075. PA3875
   →

1076. PA3876
   →

1077. PA3877
   →

1078. PA3887
   →

1079. PA3888
   →

1080. PA3889
   →

1081. PA3890
   →

1082. PA3891
   →

1083. PA3901
   →

1084. PA3920
   →

1085. PA3924
   →

1086. PA3933
   →

1087. PA3936
   →

1088. PA3937
   →

1089. PA3938
   →

1090. PA3941
   →

1091. PA3970
   →

1092. PA3975
   →

1093. PA3976
   →

1094. PA3977
   →

1095. PA3987
   →

1096. PA4006
   →

1097. PA4007
   →

1098. PA4022
   →

1099. PA4024
   →

1100. PA4025
   →

1101. PA4031
   →

1102. PA4043
   →

1103. PA4044
   →

1104. PA4047
   →

1105. PA4050
   →

1106. PA4051
   →

1107. PA4053
   →

1108. PA4054
   →

1109. PA4055
   →

1110. PA4056
   →

1111. PA4068
   →

1112. PA4073
   →

1113. PA4079
   →

1114. PA4088
   →

1115. PA4091
   →

1116. PA4092
   →

1117. PA4097
   →

1118. PA4098
   →

1119. PA4100
   →

1120. PA4110
   →

1121. PA4123
   →

1122. PA4124
   →

1123. PA4130
   →

1124. PA4132
   →

1125. PA4133
   →

1126. PA4138
   →

1127. PA4148
   →

1128. PA4153
   →

1129. PA4156
   →

1130. PA4158
   →

1131. PA4159
   →

1132. PA4160
   →

1133. PA4161
   →

1134. PA4162
   →

1135. PA4188
   →

1136. PA4189
   →

1137. PA4192
   →

1138. PA4194
   →

1139. PA4195
   →

1140. PA4198
   →

1141. PA4201
   →

1142. PA4209
   →

1143. PA4210
   →

1144. PA4211
   →

1145. PA4212
   →

1146. PA4213
   →

1147. PA4214
   →

1148. PA4215
   →

1149. PA4216
   →

1150. PA4217
   →

1151. PA4231
   →

1152. PA4236
   →

1153. PA4280
   →

1154. PA4292
   →

1155. PA4314
   →

1156. PA4329
   →

1157. PA4333
   →

1158. PA4366
   →

1159. PA4376
   →

1160. PA4397
   →

1161. PA4400
   →

1162. PA4402
   →

1163. PA4406
   →

1164. PA4410
   →

1165. PA4411
   →

1166. PA4412
   →

1167. PA4414
   →

1168. PA4415
   →

1169. PA4416
   →

1170. PA4417
   →

1171. PA4425
   →

1172. PA4429
   →

1173. PA4430
   →

1174. PA4431
   →

1175. PA4439
   →

1176. PA4442
   →

1177. PA4443
   →

1178. PA4447
   →

1179. PA4448
   →

1180. PA4449
   →

1181. PA4450
   →

1182. PA4457
   →

1183. PA4458
   →

1184. PA4468
   →

1185. PA4470
   →

1186. PA4486
   →

1187. PA4512
   →

1188. PA4519
   →

1189. PA4524
   →

1190. PA4529
   →

1191. PA4538
   →

1192. PA4544
   →

1193. PA4548
   →

1194. PA4560
   →

1195. PA4561
   →

1196. PA4565
   →

1197. PA4569
   →

1198. PA4587
   →

1199. PA4588
   →

1200. PA4589
   →

1201. PA4602
   →

1202. PA4613
   →

1203. PA4626
   →

1204. PA4640
   →

1205. PA4645
   →

1206. PA4646
   →

1207. PA4647
   →

1208. PA4655
   →

1209. PA4662
   →

1210. PA4664
   →

1211. PA4666
   →

1212. PA4669
   →

1213. PA4670
   →

1214. PA4687
   →

1215. PA4688
   →

1216. PA4693
   →

1217. PA4694
   →

1218. PA4695
   →

1219. PA4696
   →

1220. PA4722
   →

1221. PA4724
   →

1222. PA4728
   →

1223. PA4729
   →

1224. PA4730
   →

1225. PA4731
   →

1226. PA4732
   →

1227. PA4733
   →

1228. PA4742
   →

1229. PA4748
   →

1230. PA4749
   →

1231. PA4750
   →

1232. PA4756
   →

1233. PA4758
   →

1234. PA4759
   →

1235. PA4770
   →

1236. PA4771
   →

1237. PA4786
   →

1238. PA4810
   →

1239. PA4811
   →

1240. PA4812
   →

1241. PA4814
   →

1242. PA4825
   →

1243. PA4829
   →

1244. PA4839
   →

1245. PA4846
   →

1246. PA4847
   →

1247. PA4848
   →

1248. PA4854
   →

1249. PA4855
   →

1250. PA4859
   →

1251. PA4860
   →

1252. PA4861
   →

1253. PA4862
   →

1254. PA4865
   →

1255. PA4867
   →

1256. PA4868
   →

1257. PA4899
   →

1258. PA4901
   →

1259. PA4909
   →

1260. PA4910
   →

1261. PA4911
   →

1262. PA4912
   →

1263. PA4913
   →

1264. PA4919
   →

1265. PA4920
   →

1266. PA4930
   →

1267. PA4938
   →

1268. PA4939
   →

1269. PA4947
   →

1270. PA4956
   →

1271. PA4957
   →

1272. PA4973
   →

1273. PA4975
   →

1274. PA4976
   →

1275. PA4988
   →

1276. PA4996
   →

1277. PA5008
   →

1278. PA5009
   →

1279. PA5010
   →

1280. PA5011
   →

1281. PA5012
   →

1282. PA5013
   →

1283. PA5015
   →

1284. PA5016
   →

1285. PA5018
   →

1286. PA5020
   →

1287. PA5021
   →

1288. PA5025
   →

1289. PA5034
   →

1290. PA5035
   →

1291. PA5036
   →

1292. PA5038
   →

1293. PA5039
   →

1294. PA5046
   →

1295. PA5051
   →

1296. PA5056
   →

1297. PA5058
   →

1298. PA5063
   →

1299. PA5065
   →

1300. PA5066
   →

1301. PA5067
   →

1302. PA5074
   →

1303. PA5075
   →

1304. PA5076
   →

1305. PA5091
   →

1306. PA5092
   →

1307. PA5093
   →

1308. PA5094
   →

1309. PA5095
   →

1310. PA5098
   →

1311. PA5099
   →

1312. PA5100
   →

1313. PA5106
   →

1314. PA5110
   →

1315. PA5111
   →

1316. PA5119
   →

1317. PA5131
   →

1318. PA5141
   →

1319. PA5142
   →

1320. PA5143
   →

1321. PA5145
   →

1322. PA5152
   →

1323. PA5153
   →

1324. PA5154
   →

1325. PA5155
   →

1326. PA5161
   →

1327. PA5162
   →

1328. PA5163
   →

1329. PA5164
   →

1330. PA5167
   →

1331. PA5168
   →

1332. PA5169
   →

1333. PA5170
   →

1334. PA5171
   →

1335. PA5172
   →

1336. PA5173
   →

1337. PA5174
   →

1338. PA5175
   →

1339. PA5192
   →

1340. PA5203
   →

1341. PA5204
   →

1342. PA5206
   →

1343. PA5207
   →

1344. PA5213
   →

1345. PA5214
   →

1346. PA5215
   →

1347. PA5216
   →

1348. PA5217
   →

1349. PA5221
   →

1350. PA5223
   →

1351. PA5235
   →

1352. PA5236
   →

1353. PA5237
   →

1354. PA5243
   →

1355. PA5257
   →

1356. PA5258
   →

1357. PA5259
   →

1358. PA5260
   →

1359. PA5263
   →

1360. PA5268
   →

1361. PA5272
   →

1362. PA5277
   →

1363. PA5278
   →

1364. PA5287
   →

1365. PA5291
   →

1366. PA5297
   →

1367. PA5302
   →

1368. PA5304
   →

1369. PA5309
   →

1370. PA5312
   →

1371. PA5320
   →

1372. PA5321
   →

1373. PA5322
   →

1374. PA5323
   →

1375. PA5331
   →

1376. PA5336
   →

1377. PA5338
   →

1378. PA5357
   →

1379. PA5358
   →

1380. PA5366
   →

1381. PA5367
   →

1382. PA5368
   →

1383. PA5369
   →

1384. PA5372
   →

1385. PA5373
   →

1386. PA5375
   →

1387. PA5376
   →

1388. PA5377
   →

1389. PA5378
   →

1390. PA5379
   →

1391. PA5394
   →

1392. PA5413
   →

1393. PA5415
   →

1394. PA5416
   →

1395. PA5417
   →

1396. PA5418
   →

1397. PA5419
   →

1398. PA5420
   →

1399. PA5421
   →

1400. PA5425
   →

1401. PA5426
   →

1402. PA5427
   →

1403. PA5429
   →

1404. PA5435
   →

1405. PA5439
   →

1406. PA5447
   →

1407. PA5448
   →

1408. PA5449
   →

1409. PA5450
   →

1410. PA5451
   →

1411. PA5452
   →

1412. PA5453
   →

1413. PA5454
   →

1414. PA5468
   →

1415. PA5476
   →

1416. PA5479
   →

1417. PA5495
   →

1418. PA5498
   →

1419. PA5500
   →

1420. PA5501
   →

1421. PA5503
   →

1422. PA5504
   →

1423. PA5505
   →

1424. PA5508
   →

1425. PA5516
   →

1426. PA5522
   →

1427. PA5523
   →

1428. PA5524
   →

1429. PA5530
   →

1430. PA5549
   →

1431. PA5552
   →

1432. PA5553
   →

1433. PA5554
   →

1434. PA5555
   →

1435. PA5556
   →

1436. PA5557
   →

1437. PA5558
   →

1438. PA5559
   →

1439. PA5560
   →

1440. PA5561
   →

1441. 2NPDO_f
   2 2-Nitropropane + O2 → 2 Acetone + 2 H+ + 2 Nitrite  (cytosol)

1442. 2NPDO_b
   2 Acetone + 2 H+ + 2 Nitrite → 2 2-Nitropropane + O2  (cytosol)

1443. ANO2i
   4 H+ + 3 NADH + Nitrite → H2O + 3 NAD+ + Ammonium hydroxide  (cytosol)

1444. 4AHD_f
   5678thh → 78dhp + H2O  (cytosol)

1445. 4AHD_b
   78dhp + H2O → 5678thh  (cytosol)

1446. 4AHD2_f
   4hthb → 6,7-Dihydrobiopterin + H2O  (cytosol)

1447. 4AHD2_b
   6,7-Dihydrobiopterin + H2O → 4hthb  (cytosol)

1448. HPDOAi
   6,7-Dihydrobiopterin + H+ + NADPH → NADP+ + Tetrahydrobiopterin  (cytosol)

1449. PHE4MOi3
   O2 + L-Phenylalanine + Tetrahydrobiopterin → 4hthb + L-Tyrosine  (cytosol)

1450. 4HPHAC3MO_f
   4-Hydroxyphenylacetate + H+ + NADH + O2 → 3-4-Dihydroxyphenylacetate + H2O + NAD+  (cytosol)

1451. 4HPHAC3MO_b
   3-4-Dihydroxyphenylacetate + H2O + NAD+ → 4-Hydroxyphenylacetate + H+ + NADH + O2  (cytosol)

1452. HMPCCDO_f
   3-4-Dihydroxyphenylacetate + O2 → 5cm2hms + 2 H+  (cytosol)

1453. 5CM2HMSDH_f
   5cm2hms + H2O + NAD+ → 5cm2hm + H+ + NADH  (cytosol)

1454. 5CM2HMSDH_b
   5cm2hm + H+ + NADH → 5cm2hms + H2O + NAD+  (cytosol)

1455. HMPCCDO_b
   5cm2hms + 2 H+ → 3-4-Dihydroxyphenylacetate + O2  (cytosol)

1456. ARGDE_f
   L-Arginine + H2O → L-Citrulline + H+ + Ammonia  (cytosol)

1457. ARGDE_b
   L-Citrulline + H+ + Ammonia → L-Arginine + H2O  (cytosol)

1458. Arsanate reductase
   Arsenate AsHO4 + gtd → Arsenate ion + gtdss  (cytosol)

1459. Arsanate reductase
   Arsenate ion + gtdss → Arsenate AsHO4 + gtd  (cytosol)

1460. BENZ_f
   benz → Benzaldehyde + CO2  (cytosol)

1461. BENZ_b
   Benzaldehyde + CO2 → benz  (cytosol)

1462. BTDD__RR_f
   btd__RR + NAD+ → R Acetoin C4H8O2 + H+ + NADH  (cytosol)

1463. BTDD__RR_b
   R Acetoin C4H8O2 + H+ + NADH → btd__RR + NAD+  (cytosol)

1464. DAHPS
   D-Erythrose 4-phosphate + H2O + Phosphoenolpyruvate → 2-Dehydro-3-deoxy-D-arabino-heptonate 7-phosphate + Phosphate  (cytosol)

1465. DAHPS
   D-Erythrose 4-phosphate + H2O + Phosphoenolpyruvate → 2-Dehydro-3-deoxy-D-arabino-heptonate 7-phosphate + Phosphate  (cytosol)

1466. DHQD1_f
   3-Dehydroquinate → 3-Dehydroshikimate + H2O  (cytosol)

1467. DHQD1_b
   3-Dehydroshikimate + H2O → 3-Dehydroquinate  (cytosol)

1468. DHQD1_f
   3-Dehydroquinate → 3-Dehydroshikimate + H2O  (cytosol)

1469. DHQD1_b
   3-Dehydroshikimate + H2O → 3-Dehydroquinate  (cytosol)

1470. SHK3D_f
   3-Dehydroshikimate + H+ + NADPH → NADP+ + Shikimate  (cytosol)

1471. SHK3D_b
   NADP+ + Shikimate → 3-Dehydroshikimate + H+ + NADPH  (cytosol)

1472. DIHYP_f
   5,6-dihydrouracil + H2O → N-Carbamoyl-beta-alanine + H+  (cytosol)

1473. DIHYP_b
   N-Carbamoyl-beta-alanine + H+ → 5,6-dihydrouracil + H2O  (cytosol)

1474. ECOAHt2_f
   (S)-3-Hydroxyacyl-CoA → H2O + t2ecoa  (cytosol)

1475. ECOAHt2_b
   H2O + t2ecoa → (S)-3-Hydroxyacyl-CoA  (cytosol)

1476. ECOAHt2_f
   (S)-3-Hydroxyacyl-CoA → H2O + t2ecoa  (cytosol)

1477. ECOAHt2_b
   H2O + t2ecoa → (S)-3-Hydroxyacyl-CoA  (cytosol)

1478. FORMD_f
   N-Formimidoyl-L-glutamate + H2O → N-Formyl-L-glutamate + H+ + Ammonia  (cytosol)

1479. FORMD_b
   N-Formyl-L-glutamate + H+ + Ammonia → N-Formimidoyl-L-glutamate + H2O  (cytosol)

1480. FRUK
   ATP C10H12N5O13P3 + D-Fructose → ADP C10H12N5O10P2 + D-Fructose 6-phosphate + H+  (cytosol)

1481. TAL_b
   D-Erythrose 4-phosphate + D-Fructose 6-phosphate → Glyceraldehyde 3-phosphate + Sedoheptulose 7-phosphate  (cytosol)

1482. GAPDy1
   Glyceraldehyde 3-phosphate + H2O + NADP+ → 3-Phospho-D-glycerate + 2 H+ + NADPH  (cytosol)

1483. GAPDy1
   Glyceraldehyde 3-phosphate + H2O + NADP+ → 3-Phospho-D-glycerate + 2 H+ + NADPH  (cytosol)

1484. TAL_f
   Glyceraldehyde 3-phosphate + Sedoheptulose 7-phosphate → D-Erythrose 4-phosphate + D-Fructose 6-phosphate  (cytosol)

1485. G6PDHy_f
   D-Glucose 6-phosphate + NADP+ → 6-phospho-D-glucono-1,5-lactone + H+ + NADPH  (cytosol)

1486. G6PDHy_b
   6-phospho-D-glucono-1,5-lactone + H+ + NADPH → D-Glucose 6-phosphate + NADP+  (cytosol)

1487. G6PDHy_f
   D-Glucose 6-phosphate + NADP+ → 6-phospho-D-glucono-1,5-lactone + H+ + NADPH  (cytosol)

1488. G6PDHy_b
   6-phospho-D-glucono-1,5-lactone + H+ + NADPH → D-Glucose 6-phosphate + NADP+  (cytosol)

1489. HISD1r_f
   L-Histidine → Ammonium + Urocanate C6H5N2O2  (cytosol)

1490. HISD1r_b
   Ammonium + Urocanate C6H5N2O2 → L-Histidine  (cytosol)

1491. HISD1r_f
   L-Histidine → Ammonium + Urocanate C6H5N2O2  (cytosol)

1492. HISD1r_b
   Ammonium + Urocanate C6H5N2O2 → L-Histidine  (cytosol)

1493. LCAD_f
   H2O + L-Lactaldehyde + NAD+ → 2 H+ + L-Lactate + NADH  (cytosol)

1494. LCAD_b
   2 H+ + L-Lactate + NADH → H2O + L-Lactaldehyde + NAD+  (cytosol)

1495. LCAD_f
   H2O + L-Lactaldehyde + NAD+ → 2 H+ + L-Lactate + NADH  (cytosol)

1496. LCAD_b
   2 H+ + L-Lactate + NADH → H2O + L-Lactaldehyde + NAD+  (cytosol)

1497. LCAD_f
   H2O + L-Lactaldehyde + NAD+ → 2 H+ + L-Lactate + NADH  (cytosol)

1498. LCAD_b
   2 H+ + L-Lactate + NADH → H2O + L-Lactaldehyde + NAD+  (cytosol)

1499. METSR__S1
   L Methionine S oxide C5H11NO3S + Reduced thioredoxin → H2O + L-Methionine + Oxidized thioredoxin  (cytosol)

1500. PASR_b
   2 H+ + Adenosine 3',5'-bisphosphate + Sulfite + Oxidized thioredoxin → 3'-Phosphoadenylyl sulfate + Reduced thioredoxin  (cytosol)

1501. PASR_f
   3'-Phosphoadenylyl sulfate + Reduced thioredoxin → 2 H+ + Adenosine 3',5'-bisphosphate + Sulfite + Oxidized thioredoxin  (cytosol)

1502. MNLDH_f
   D-Mannitol + NAD+ → D-Fructose + H+ + NADH  (cytosol)

1503. MNLDH_b
   D-Fructose + H+ + NADH → D-Mannitol + NAD+  (cytosol)

1504. SELNPSr_f
   ATP C10H12N5O13P3 + H2O + Selenide → AMP C10H12N5O7P + Phosphate + Selenophosphate  (cytosol)

1505. SELNPSr_b
   AMP C10H12N5O7P + Phosphate + Selenophosphate → ATP C10H12N5O13P3 + H2O + Selenide  (cytosol)

1506. TMPKr_f
   ATP C10H12N5O13P3 + Thiamin monophosphate → ADP C10H12N5O10P2 + Thiamine diphosphate  (cytosol)

1507. TMPKr_b
   ADP C10H12N5O10P2 + Thiamine diphosphate → ATP C10H12N5O13P3 + Thiamin monophosphate  (cytosol)

1508. TTDA10COAR_f
   H+ + NADPH + ttda10CoA → NADP+ + tda10CoA  (cytosol)

1509. TTDA10COAR_b
   NADP+ + tda10CoA → H+ + NADPH + ttda10CoA  (cytosol)

1510. TTDA10COAR_f
   H+ + NADPH + ttda10CoA → NADP+ + tda10CoA  (cytosol)

1511. TTDA10COAR_b
   NADP+ + tda10CoA → H+ + NADPH + ttda10CoA  (cytosol)

1512. TTDA8COAR_f
   H+ + NADPH + ttda8CoA → NADP+ + tda8CoA  (cytosol)

1513. TTDA8COAR_b
   NADP+ + tda8CoA → H+ + NADPH + ttda8CoA  (cytosol)

1514. TTDA8COAR_f
   H+ + NADPH + ttda8CoA → NADP+ + tda8CoA  (cytosol)

1515. TTDA8COAR_b
   NADP+ + tda8CoA → H+ + NADPH + ttda8CoA  (cytosol)